# Phospholipid Biosynthesis CL(19:0cycw7/18:1(9Z)/14:0/19:0cycw7) (SMP0121747, PW123055)

Organism: Pseudomonas aeruginosa
Category: Metabolite Pathway / Metabolic
Propagated by homology from SMP0001436

## Description
Phospholipids are membrane components in P. aeruginosa. All phospholipids contain sn-glycerol-3-phosphate esterified with fatty acids at the sn-1 and sn-2 positions. The reaction starts from a glycerone phosphate (dihydroxyacetone phosphate) produced in glycolysis. The glycerone phosphate is transformed into an sn-glycerol 3-phosphate (glycerol 3 phosphate) by NADPH-driven glycerol-3-phosphate dehydrogenase. sn-Glycerol 3-phosphate is transformed to a 1-acyl-sn-glycerol 3-phosphate (lysophosphatidic acid). This can be achieved by an sn-glycerol-3-phosphate acyltransferase that interacts either with a long-chain acyl-CoA or with an acyl-[acp]. The 1-acyl-sn-glycerol 3-phosphate is transformed into a 1,2-diacyl-sn-glycerol 3-phosphate (phosphatidic acid) through a 1-acylglycerol-3-phosphate O-acyltransferase. This compound is then converted into a CPD-diacylglycerol through a CTP phosphatidate cytididyltransferase. CPD-diacylglycerol can be transformed either into an L-1-phosphatidylserine or an L-1-phosphatidylglycerol-phosphate through a phosphatidylserine synthase or a phosphatidylglycerophosphate synthase, respectively. The L-1-phosphatidylserine transforms into L-1-phosphatidylethanolamine through a phosphatidylserine decarboxylase. On the other hand, L-1-phosphatidylglycerol-phosphate gets transformed into an L-1-phosphatidyl-glycerol through a phosphatidylglycerophosphatase. These 2 products combine to produce a cardiolipin and an ethanolamine. The L-1 phosphatidyl-glycerol can also interact with cardiolipin synthase resulting in a glycerol and a cardiolipin.

## Reactions and transport
1. Dihydroxyacetone phosphate + Hydrogen Ion + NADPH => NADP + Glycerol 3-phosphate; catalyst: glycerol-3-phosphate dehydrogenase (aerobic); EC 1.1.1.94
2. CDP-DG(14:0/19:0cycw7) + Glycerol 3-phosphate => Cytidine monophosphate + Hydrogen Ion + PGP(14:0/19:0cycw7); EC 2.7.8.5
3. Water + PGP(14:0/19:0cycw7) => PG(14:0/19:0cycw7) + Phosphate; catalyst: phosphatidylglycerophosphatase
4. PG(19:0cycw7/18:1(9Z)) + PG(14:0/19:0cycw7) => Glycerol + CL(19:0cycw7/18:1(9Z)/14:0/19:0cycw7); catalyst: cardiolipin synthase (clsA); EC 2.7.8.-
5. acyl-[acp] + Glycerol 3-phosphate => a holo-[acyl-carrier protein] + LPA(19:0cycw7/0:0); catalyst: Glycerol-3-phosphate acyltransferase (plsB); EC 2.3.1.15
6. LPA(19:0cycw7/0:0) + Oleoyl-CoA => Coenzyme A + PA(19:0cycw7/18:1(9Z))
7. Cytidine triphosphate + Hydrogen Ion + PA(19:0cycw7/18:1(9Z)) => CDP-DG(19:0cycw7/18:1(9Z)) + Pyrophosphate
8. CDP-DG(19:0cycw7/18:1(9Z)) + L-Serine => Cytidine monophosphate + Hydrogen Ion + PS(19:0cycw7/18:1(9Z))
9. Hydrogen Ion + PS(19:0cycw7/18:1(9Z)) => PE(19:0cycw7/18:1(9Z)) + Carbon dioxide; catalyst: Phosphatidylserine decarboxylase proenzyme (psd)
10. PE(19:0cycw7/18:1(9Z)) + PG(14:0/19:0cycw7) => Ethanolamine + CL(19:0cycw7/18:1(9Z)/14:0/19:0cycw7)
11. LPA(19:0cycw7/0:0) + acyl-[acp] => a holo-[acyl-carrier protein] + PA(19:0cycw7/18:1(9Z)); EC 2.3.1.51
12. 11,12-Methyleneoctadecanoyl-CoA + Glycerol 3-phosphate => Coenzyme A + LPA(19:0cycw7/0:0); catalyst: Glycerol-3-phosphate acyltransferase (plsB)

## Linked pathways
Glycolysis and Pyruvate Dehydrogenase (SMP0000807) via Dihydroxyacetone phosphate

## Proteins
Cardiolipin synthase A (clsA, B7V5T6); acyl-[acp]; Phosphatidylserine decarboxylase proenzyme (psd, A6VD70); Glycerol-3-phosphate acyltransferase (plsB, B7V2U0)

## Metabolites
11,12-Methyleneoctadecanoyl-CoA; CDP-DG(14:0/19:0cycw7); CDP-DG(19:0cycw7/18:1(9Z)); CL(19:0cycw7/18:1(9Z)/14:0/19:0cycw7); Carbon dioxide; Coenzyme A; Cytidine monophosphate; Cytidine triphosphate; Dihydroxyacetone phosphate; Ethanolamine; Glycerol; Glycerol 3-phosphate; Hydrogen Ion; L-Serine; LPA(19:0cycw7/0:0); NADP; NADPH; Oleoyl-CoA; PA(19:0cycw7/18:1(9Z)); PE(19:0cycw7/18:1(9Z)); PG(14:0/19:0cycw7); PG(19:0cycw7/18:1(9Z)); PGP(14:0/19:0cycw7); PS(19:0cycw7/18:1(9Z)); Phosphate; Pyrophosphate; Water; a holo-[acyl-carrier protein]

## References
PMID 17038190, PMID 28767643, PMID 8654980, PMID 10984043, PMID 19047519